One subsystem of Path2Models BMID000000140413, a genome-scale metabolic model of Pirellula staleyi (strain ATCC 27377 / DSM 6068 / ICPB 4128): 1 reaction and 4 genes.
The model assigns no subsystems; reactions are grouped by the KEGG pathway of their KEGG reaction, so a group may be only a fragment of its pathway. Arrows are two-way because the pipeline did not curate directions.

1. Acetyl-CoA:carbon-dioxide ligase (ADP-forming), EC 6.4.1.2
   H(+) + malonyl-CoA(5-) + ADP + phosphate ⇌ acetyl-CoA(4-) + ATP + bicarbonate  (intracellular)
   Genes: Psta_1417 or Psta_4222 or Psta_4482 or Psta_4483
   KEGG R00742

Subsystem: Tetracycline biosynthesis